Vitamins and Cofactor Biosynthesis in an organism or community that the file does not name
Subsystem of I3M07 (sirno/misosoup), a genome-scale metabolic model of an organism or community that the file does not name. It holds 4 reactions and 2 genes.
The model file names no subsystems; reactions are grouped by the subsystem or pathway that their identifiers have in BiGG, VMH, KEGG or MetaCyc, so a group may be only a fragment of its pathway.

- CoA + H2O => 2 H+ + Pantetheine 4'-phosphate + Adenosine 3',5'-bisphosphate in the cytosol. Acyl Carrier Protein Synthase (EC 3.6.1.-), encoded by SEED_fig_6666666_304750_peg_1372.
- 4-Amino-5-hydroxymethyl-2-methylpyrimidine + CTP => 4-Amino-2-methyl-5-phosphomethylpyrimidine + CDP + H+ in the cytosol. Hydroxymethylpyrimidine kinase (CTP), encoded by SEED_fig_6666666_304750_peg_3155.
- 4-Amino-5-hydroxymethyl-2-methylpyrimidine + UTP => 4-Amino-2-methyl-5-phosphomethylpyrimidine + H+ + UDP in the cytosol. Hydroxymethylpyrimidine kinase (UTP), encoded by SEED_fig_6666666_304750_peg_3155.
- 4-Amino-5-hydroxymethyl-2-methylpyrimidine + GTP => 4-Amino-2-methyl-5-phosphomethylpyrimidine + GDP + H+ in the cytosol. Hydroxymethylpyrimidine kinase (GTP), encoded by SEED_fig_6666666_304750_peg_3155.